Model Exported from COBRA Toolbox (emilpaulitz/PCM), a genome-scale metabolic model of an organism or community that the file does not name: subsystems with one or two reactions (part 2 of 2)

MetaCyc:tetrahydrofolate biosynthesis II
1. chorismate:L-glutamine aminotransferase; 2.6.1.85
   Glutamine + H+, proton + Chorismate → Glutamate + 4-Amino-4-deoxychorismate  (chloroplast)
   Genes: ATTanz_1_2G28430
2. 4-amino-4-deoxychorismate pyruvate-lyase; 4.1.3.38
   4-Amino-4-deoxychorismate → Pyruvate + H+, proton + 4-Aminobenzoate; p-ABA  (chloroplast)
   Genes: (ATTanz_1_2G29160 and At1g24807 and At3g55870 and At5g57890) or (ATTanz_1_2G29160 and At1g24909 and At3g55870 and At5g57890) or (ATTanz_1_2G29160 and At1g25220 and At3g55870 and At5g57890) or (ATTanz_1_2G29160 and At1g24807 and At5g05730 and At5g57890) or (ATTanz_1_2G29160 and At1g24909 and At5g05730 and At5g57890) or (ATTanz_1_2G29160 and At1g25220 and At5g05730 and At5g57890)

MetaCyc:adenine and adenosine salvage II
1. AMP:diphosphate phospho-D-ribosyltransferase, EC 2.4.2.7
   Diphosphate, Pyrophosphate + Adenosine 5-monophosphate ⇌ 5-Phosphoribosyl 1-pyrophosphate + Adenine  (chloroplast)
   Genes: At1g27450

MetaCyc:S-methyl-5-thio-alpha-D-ribose 1-phosphate degradation I
1. 2-oxoglutaramate amidohydrolase, EC 3.5.1.111, 3.5.1.3
   H2O, water + 2-Oxoglutaramate → Ammonia + alpha-Ketoglutarate, 2-Oxoglutarate + H+, proton  (chloroplast)
   Genes: At5g12040
   Note: Imported from aragem model, gpr from Uniprot

MetaCyc:ethanol degradation II
1. acetaldehyde:NAD+ oxidoreductase, EC 1.2.1.3, 1.2.1.5
   H2O, water + NAD+ + Acetaldehyde → NADH + Acetate + 2 H+, proton  (chloroplast)
   Genes: At4g34240
   Note: Imported from aragem model, gpr from Uniprot

MetaCyc:3-(4-hydroxyphenyl)pyruvate biosynthesis
1. L-tyrosine:2-oxoglutarate aminotransferase, EC 2.6.1.1, 2.6.1.9
   alpha-Ketoglutarate, 2-Oxoglutarate + H+, proton + L-Tyrosine ⇌ Glutamate + 3-(4-Hydroxyphenyl)pyruvate  (chloroplast)
   Genes: At1g71920 or At2g22250 or At4g31990 or At5g10330 or At5g11520

MetaCyc:L-tyrosine degradation I
1. L-tyrosine:2-oxoglutarate aminotransferase, EC 2.6.1.1, 2.6.1.9
   alpha-Ketoglutarate, 2-Oxoglutarate + H+, proton + L-Tyrosine ⇌ Glutamate + 3-(4-Hydroxyphenyl)pyruvate  (chloroplast)
   Genes: At1g71920 or At2g22250 or At4g31990 or At5g10330 or At5g11520
2. 4-hydroxyphenylpyruvate:oxygen oxidoreductase (hydroxylating,decarboxylating); 1.13.11.27
   O2, oxygen + 3-(4-Hydroxyphenyl)pyruvate → CO2, carbon dioxide + Homogentisate  (chloroplast)
   Genes: At1g06570

MetaCyc:gamma-glutamyl cycle
1. L-cysteinylglycine dipeptidase, EC 3.4.11.1, 3.4.11.2, 3.4.11.23, 3.4.13.-
   H2O, water + Cys-Gly → Glycine + Cysteine  (chloroplast)
   Genes: At4g30910 or At4g30920
   Note: Imported from aragem model, gpr from Uniprot

MetaCyc:glutathione degradation
1. L-cysteinylglycine dipeptidase, EC 3.4.11.1, 3.4.11.2, 3.4.11.23, 3.4.13.-
   H2O, water + Cys-Gly → Glycine + Cysteine  (chloroplast)
   Genes: At4g30910 or At4g30920
   Note: Imported from aragem model, gpr from Uniprot

MetaCyc:pyrimidine salvage pathway
1. GTP:uridine 5'-phosphotransferase, EC 2.7.1.48
   Guanosine triphosphate + Uridine → Guanosine diphosphate + H+, proton + Uridine 5-phosphate  (chloroplast)
   Genes: At3g27190 or At5g40870
   Note: Imported from aragem model, gpr from Uniprot
2. UMP:diphosphate phospho-alpha-D-ribosyltransferase, EC 2.4.2.9
   Diphosphate, Pyrophosphate + Uridine 5-phosphate ⇌ Uracil + 5-Phosphoribosyl 1-pyrophosphate  (chloroplast)
   Genes: At3g53900

MetaCyc:myo-inositol biosynthesis
1. 1D-myo-inositol-3-phosphate lyase (isomerizing), EC 5.5.1.4
   D-Glucose 6-phosphate → 1D-myo-Inositol 3-phosphate  (chloroplast)
2. 1D-myo-inositol 3-phosphate phosphohydrolase, EC 3.1.3.25
   H2O, water + 1D-myo-Inositol 3-phosphate → Orthophosphate + 2 H+, proton + myo-Inositol  (chloroplast)
   Genes: At1g31190 or At4g39120
   Note: Imported from aragem model, gpr from Uniprot

MetaCyc:guanosine deoxyribonucleotides de novo biosynthesis I
1. ATP:dGDP phosphotransferase, EC 2.7.4.6
   Adenosine 5-triphosphate + H+, proton + dGDP → Adenosine 5-diphosphate + dGTP  (chloroplast)
   Genes: At4g11010 or At4g23900 or At5g63310

MetaCyc:methylglyoxal degradation I
1. (R)-S-Lactoylglutathione methylglyoxal-lyase (isomerizing), EC 4.4.1.5
   (R)-S-Lactoylglutathione ⇌ Glutathione + H+, proton + Methylglyoxal  (chloroplast)
   Genes: At1g67280

MetaCyc:methylglyoxal degradation VIII
1. (R)-S-Lactoylglutathione methylglyoxal-lyase (isomerizing), EC 4.4.1.5
   (R)-S-Lactoylglutathione ⇌ Glutathione + H+, proton + Methylglyoxal  (chloroplast)
   Genes: At1g67280

MetaCyc:glycine betaine biosynthesis III (plants)
1. p-cumic alcohol:NAD+ oxidoreductase, EC 1.2.1.8
   H2O, water + NAD+ + Betaine aldehyde ⇌ NADH + 2 H+, proton + Betaine  (chloroplast)
   Genes: At1g74920
   Note: Imported from aragem model, gpr from Uniprot

MetaCyc:hydroxymethylpyrimidine salvage
1. ATP:4-amino-5-hydroxymethyl-2-methylpyrimidine 5-phosphotransferase, EC 2.7.1.49
   Adenosine 5-triphosphate + H+, proton + 4-Amino-5-hydroxymethyl-2-methylpyrimidine → Adenosine 5-diphosphate + 4-Amino-2-methyl-5-(phosphooxymethyl)pyrimidine  (chloroplast)
   Genes: At1g22940
   Note: Imported from aragem model, gpr from Uniprot
2. ATP:4-amino-2-methyl-5-phosphomethylpyrimidine phosphotransferase, EC 2.7.4.7
   Adenosine 5-triphosphate + 4-Amino-2-methyl-5-(phosphooxymethyl)pyrimidine → Adenosine 5-diphosphate + 2 H+, proton + 4-Amino-5-hydroxymethyl-2-methylpyrimidine diphosphate  (chloroplast)
   Note: Imported from aragem model, gpr from Uniprot

MetaCyc:4-amino-2-methyl-5-diphosphomethylpyrimidine biosynthesis I
1. 5-amino-1-(5-phospho-D-ribosyl)imidazole formate-lyase (decarboxylating, 4-amino-2-methyl-5-phosphomethylpyrimidine-forming), EC 4.1.99.17
   S-Adenosylmethionine + 5-Aminoimidazole ribonucleotide ⇌ Formate + L-Methionine + H+, proton + 5'-Deoxyadenosine + 4-Amino-2-methyl-5-(phosphooxymethyl)pyrimidine + CO  (chloroplast)
   Genes: At2g29630
2. ATP:4-amino-2-methyl-5-phosphomethylpyrimidine phosphotransferase, EC 2.7.4.7
   Adenosine 5-triphosphate + 4-Amino-2-methyl-5-(phosphooxymethyl)pyrimidine → Adenosine 5-diphosphate + 2 H+, proton + 4-Amino-5-hydroxymethyl-2-methylpyrimidine diphosphate  (chloroplast)
   Note: Imported from aragem model, gpr from Uniprot

MetaCyc:selenate reduction
1. ATP:selenate adenylyltransferase, EC 2.7.7.4
   Adenosine 5-triphosphate + H+, proton + Selenate → Diphosphate, Pyrophosphate + Adenylyl selenate  (chloroplast)
   Genes: At1g19920 or At3g22890 or At4g14680 or At5g43780
   Note: Imported from aragem model, gpr from Uniprot

Carotenoid biosynthesis
1. 7,9,7',9'-tetracis-lycopene cis-trans-isomerase, EC 5.2.1.13
   7,9,7',9'-tetracis-Lycopene → Lycopene  (chloroplast)
   Genes: At1g06820
   Note: Imported from aragem model, gpr from Uniprot

MetaCyc:trans-lycopene biosynthesis II (oxygenic phototrophs and green sulfur bacteria)
1. 7,9,7',9'-tetracis-lycopene cis-trans-isomerase, EC 5.2.1.13
   7,9,7',9'-tetracis-Lycopene → Lycopene  (chloroplast)
   Genes: At1g06820
   Note: Imported from aragem model, gpr from Uniprot
2. 9,15,9'-tricis-zeta-carotene cis-trans-isomerase, EC 5.2.1.12
   9,15,9'-tricis-zeta-Carotene ⇌ 9,9'-dicis-zeta-Carotene  (chloroplast)
   Genes: At1g10830

MetaCyc:nonaprenyl diphosphate biosynthesis I
1. geranyl-diphosphate:isopentenyl-diphosphate transtransferase (adding 7 isopentenyl units), EC 2.5.1.84
   3 H+, proton + 7 [PR0101] Isopentenyl_diphosphate + Geranyl_diphosphate → 7 Diphosphate, Pyrophosphate + all-trans-Nonaprenyl diphosphate  (chloroplast)
   Note: Imported from aragem model, gpr from Uniprot

MetaCyc:nonaprenyl diphosphate biosynthesis II
1. geranylgeranyl-diphosphate:isopentenyl-diphosphate transtransferase (adding 5 isopentenyl units; 2.5.1.85
   3 H+, proton + 5 [PR0101] Isopentenyl_diphosphate + Geranylgeranyl_diphosphate → 5 Diphosphate, Pyrophosphate + all-trans-Nonaprenyl diphosphate  (chloroplast)
   Genes: At1g17050 or At1g78510

MetaCyc:L-arginine degradation I (arginase pathway)
1. L-arginine amidinohydrolase, EC 3.5.3.1
   H2O, water + L-Arginine ⇌ L-Ornithine + Urea  (chloroplast)
   Genes: At4g08870
   Note: Imported from aragem model, gpr from Uniprot
2. L-ornithine:2-oxo-acid aminotransferase, EC 2.6.1.13
   alpha-Ketoglutarate, 2-Oxoglutarate + L-Ornithine + H+, proton ⇌ Glutamate + L-glutamic  (chloroplast)
   Note: Evidence and GPR from Uniprot or BRENDA

MetaCyc:putrescine biosynthesis III
1. L-arginine amidinohydrolase, EC 3.5.3.1
   H2O, water + L-Arginine ⇌ L-Ornithine + Urea  (chloroplast)
   Genes: At4g08870
   Note: Imported from aragem model, gpr from Uniprot

MetaCyc:salicylate biosynthesis I
1. chorismate hydroxymutase, EC 5.4.4.2
   2 H+, proton + Chorismate ⇌ Isochorismate  (chloroplast)
   Genes: At1g18870 or At1g74710

MetaCyc:salicylate biosynthesis II
1. chorismate hydroxymutase, EC 5.4.4.2
   2 H+, proton + Chorismate ⇌ Isochorismate  (chloroplast)
   Genes: At1g18870 or At1g74710

Salicylic acid biosynthesis
1. chorismate hydroxymutase, EC 5.4.4.2
   2 H+, proton + Chorismate ⇌ Isochorismate  (chloroplast)
   Genes: At1g18870 or At1g74710
2. Isochorismate transporter, precursor for SA production
   Isochorismate [chloroplast] → Isochorismate [cytosol]

MetaCyc:trehalose biosynthesis I
1. UDP-glucose:D-glucose-6-phosphate 1-alpha-D-glucosyltransferase, EC 2.4.1.15
   UDP-Glucose + D-Glucose 6-phosphate → Uridine diphosphate + H+, proton + alpha,alpha'-Trehalose 6-phosphate  (chloroplast)
   Note: Evidence and GPR from Uniprot or BRENDA
2. trehalose-6-phosphate phosphohydrolase, EC 3.1.3.12
   H2O, water + alpha,alpha'-Trehalose 6-phosphate → Orthophosphate + 2 H+, proton + alpha,alpha-Trehalose  (chloroplast)
   Note: Imported from aragem model, gpr from Uniprot

MetaCyc:pyrimidine nucleobases salvage I
1. UMP:diphosphate phospho-alpha-D-ribosyltransferase, EC 2.4.2.9
   Diphosphate, Pyrophosphate + Uridine 5-phosphate ⇌ Uracil + 5-Phosphoribosyl 1-pyrophosphate  (chloroplast)
   Genes: At3g53900

MetaCyc:putrescine biosynthesis I
1. L-arginine carboxy-lyase (agmatine-forming), EC 4.1.1.19
   L-Arginine → CO2, carbon dioxide + Agmatine  (chloroplast)
   Genes: At2g16500 or At4g34710
   Note: Imported from aragem model, gpr from Uniprot
2. agmatine amidinohydrolase, EC 3.5.3.11
   H2O, water + Agmatine → Urea + Putrescine  (chloroplast)
   Genes: At4g08870
   Note: Imported from aragem model, gpr from Uniprot

MetaCyc:putrescine biosynthesis II
1. L-arginine carboxy-lyase (agmatine-forming), EC 4.1.1.19
   L-Arginine → CO2, carbon dioxide + Agmatine  (chloroplast)
   Genes: At2g16500 or At4g34710
   Note: Imported from aragem model, gpr from Uniprot

MetaCyc:homocysteine and cysteine interconversion
1. O-succinyl-L-homoserine succinate-lyase (adding cysteine), EC 2.5.1.48
   Cysteine + O-Succinyl-L-homoserine ⇌ Cystathionine + Succinate  (chloroplast)
   Note: Imported from aragem model, gpr from Uniprot
2. L-serine hydro-lyase (adding homocysteine; L-cystathionine-forming), EC 4.2.1.22
   Serine + Homocysteine ⇌ H2O, water + Cystathionine  (chloroplast)
   Note: Evidence and GPR from Uniprot or BRENDA

MetaCyc:acetyl-CoA biosynthesis from citrate
1. acetyl-CoA:oxaloacetate C-acetyltransferase [(pro-S)-carboxymethyl-forming, ADP-phosphorylating], EC 2.3.3.8
   Adenosine 5-triphosphate + CoA + Citrate → Adenosine 5-diphosphate + Orthophosphate + [FA0705] CoA 2:0 [Acetyl coenzyme A] + Oxaloacetate  (chloroplast)
   Note: Imported from aragem model, gpr from Uniprot

MetaCyc:sulfite oxidation IV (sulfite oxidase)
1. sulfite:oxygen oxidoreductase, EC 1.8.3.1
   H2O, water + O2, oxygen + Sulfite → Hydrogen peroxide + Sulfate  (chloroplast)
   Note: Imported from aragem model, gpr from Uniprot

MetaCyc:1D-myo-inositol hexakisphosphate biosynthesis III (Spirodela polyrrhiza)
1. 1D-myo-inositol-3-phosphate lyase (isomerizing), EC 5.5.1.4
   D-Glucose 6-phosphate → 1D-myo-Inositol 3-phosphate  (chloroplast)
2. ATP:1D-myo-inositol 3-phosphotransferase;, EC 2.7.1.64
   Adenosine 5-triphosphate + H+, proton + myo-Inositol → Adenosine 5-diphosphate + 1D-myo-Inositol 3-phosphate  (chloroplast)
   Note: Evidence and GPR from Uniprot or BRENDA

MetaCyc:pyrimidine deoxyribonucleosides salvage
1. deoxycytidine aminohydrolase, EC 3.5.4.5
   H2O, water + H+, proton + Deoxycytidine → Ammonia + Deoxyuridine  (chloroplast)
   Note: Evidence and GPR from Uniprot or BRENDA
2. ATP:deoxyuridine 5'-phosphotransferase, EC 2.7.1.145, 2.7.1.21
   Adenosine 5-triphosphate + H+, proton + Deoxyuridine → Adenosine 5-diphosphate + dUMP  (chloroplast)
   Note: Imported from aragem model, gpr from Uniprot

Benzoate degradation
1. acetaldehyde:NAD+ oxidoreductase (CoA-acetylating), EC 1.2.1.10
   NAD+ + CoA + Acetaldehyde ⇌ NADH + [FA0705] CoA 2:0 [Acetyl coenzyme A] + H+, proton  (chloroplast)
   Note: Imported from aragem model, gpr from Uniprot

Degradation of aromatic compounds
1. acetaldehyde:NAD+ oxidoreductase (CoA-acetylating), EC 1.2.1.10
   NAD+ + CoA + Acetaldehyde ⇌ NADH + [FA0705] CoA 2:0 [Acetyl coenzyme A] + H+, proton  (chloroplast)
   Note: Imported from aragem model, gpr from Uniprot

Dioxin degradation
1. acetaldehyde:NAD+ oxidoreductase (CoA-acetylating), EC 1.2.1.10
   NAD+ + CoA + Acetaldehyde ⇌ NADH + [FA0705] CoA 2:0 [Acetyl coenzyme A] + H+, proton  (chloroplast)
   Note: Imported from aragem model, gpr from Uniprot

Xylene degradation
1. acetaldehyde:NAD+ oxidoreductase (CoA-acetylating), EC 1.2.1.10
   NAD+ + CoA + Acetaldehyde ⇌ NADH + [FA0705] CoA 2:0 [Acetyl coenzyme A] + H+, proton  (chloroplast)
   Note: Imported from aragem model, gpr from Uniprot

Ascorbate and aldarate metabolism
1. glutathione:dehydroascorbate oxidoreductase, EC 1.8.5.1
   2 Glutathione + Dehydroascorbate → Ascorbate + Glutathione disulfide  (chloroplast)
   Genes: At5g16710
   Note: Imported from aragem model, gpr from Uniprot
2. L-ascorbate:oxygen oxidoreductase, EC 1.10.3.3
   O2, oxygen + 2 Ascorbate → 2 H2O, water + 2 Dehydroascorbate  (chloroplast)
   Note: Imported from aragem model, gpr from Uniprot

MetaCyc:L-alanine degradation II (to D-lactate)
1. L-glutamate:NAD+ oxidoreductase (deaminating), EC 1.4.1.14, 1.4.1.2, 1.4.1.3
   H2O, water + NAD+ + Glutamate ⇌ NADH + Ammonia + alpha-Ketoglutarate, 2-Oxoglutarate + H+, proton  (chloroplast)
   Genes: At5g53460
   Note: Imported from aragem model, gpr from Uniprot

MetaCyc:L-glutamate degradation I
1. L-glutamate:NAD+ oxidoreductase (deaminating), EC 1.4.1.14, 1.4.1.2, 1.4.1.3
   H2O, water + NAD+ + Glutamate ⇌ NADH + Ammonia + alpha-Ketoglutarate, 2-Oxoglutarate + H+, proton  (chloroplast)
   Genes: At5g53460
   Note: Imported from aragem model, gpr from Uniprot

MetaCyc:phytochromobilin biosynthesis
1. protoheme,reduced ferredoxin:oxygen oxidoreductase (alpha-methene-oxidizing, hydroxylating), EC 1.14.15.20
   3 O2, oxygen + 8 H+, proton + 6 Reduced ferredoxin + Heme → 3 H2O, water + 6 Oxidized ferredoxin + Fe2+ + CO + Biliverdin  (chloroplast)
   Note: Imported from aragem model, gpr from Uniprot
2. (3Z)-phytochromobilin:ferredoxin oxidoreductase, EC 1.3.7.4
   4 H+, proton + 2 Reduced ferredoxin + Biliverdin → 2 Oxidized ferredoxin + (3Z)-Phytochromobilin  (chloroplast)
   Genes: At3g09150
   Note: Evidence and GPR from Uniprot or BRENDA

Tryptophan metabolism
1. acetyl-CoA:aralkylamine N-acetyltransferase, EC 2.3.1.87
   [FA0705] CoA 2:0 [Acetyl coenzyme A] + Serotonin → CoA + N-Acetylserotonin  (chloroplast)
   Genes: At1g26220 or At1g32070
   Note: Imported from aragem model, gpr from Uniprot

MetaCyc:monoterpene biosynthesis
1. geranyl-diphosphate diphosphate-lyase [cyclizing; (4S)-limonene-forming], EC 4.2.3.16
   Geranyl_diphosphate → Diphosphate, Pyrophosphate + (S)-Limonene  (chloroplast)
   Note: Imported from aragem model, gpr from Uniprot

Monoterpenoid biosynthesis
1. geranyl-diphosphate diphosphate-lyase [cyclizing; (4S)-limonene-forming], EC 4.2.3.16
   Geranyl_diphosphate → Diphosphate, Pyrophosphate + (S)-Limonene  (chloroplast)
   Note: Imported from aragem model, gpr from Uniprot
2. geranyl-diphosphate diphosphate-lyase [(3S)-linalool-forming], EC 4.2.3.25
   H2O, water + Geranyl_diphosphate → Diphosphate, Pyrophosphate + (+)-Linalool  (chloroplast)
   Genes: At1g61680
   Note: Evidence and GPR from Uniprot or BRENDA

MetaCyc:ent-kaurene biosynthesis I
1. ent-copalyl-diphosphate diphosphate-lyase, EC 4.2.3.19
   ent-Copalyl diphosphate → Diphosphate, Pyrophosphate + 3 H+, proton + ent-Kaurene  (chloroplast)
   Genes: At1g79460
   Note: Imported from aragem model, gpr from Uniprot
2. ent-copalyl-diphosphate lyase, EC 5.5.1.13
   3 H+, proton + Geranylgeranyl_diphosphate → ent-Copalyl diphosphate  (chloroplast)
   Genes: At4g02780
   Note: Imported from aragem model, gpr from Uniprot

MetaCyc:D-serine degradation
1. R11100, EC 4.1.99.1, 4.1.99.2, 4.3.1.17, 4.3.3.8
   Dehydroalanine → 2-Iminopropanoate  (chloroplast)
   Note: Evidence and GPR from Uniprot or BRENDA
2. 2-iminopropanoate aminohydrolase, EC 3.5.99.10, 4.1.99.1, 4.1.99.2, 4.3.1.17
   H2O, water + 2-Iminopropanoate → Ammonia + Pyruvate  (chloroplast)
   Note: Evidence and GPR from Uniprot or BRENDA

MetaCyc:NADH repair (eukaryotes)
1. (6S)-6beta-hydroxy-1,4,5,6-tetrahydronicotinamide-adenine dinucleotide hydro-lyase (ATP-hydrolysing, NADH-forming), EC 4.2.1.93
   Adenosine 5-triphosphate + (6S)-6beta-Hydroxy-1,4,5,6-tetrahydronicotinamide-adenine dinucleotide → NADH + Adenosine 5-diphosphate + Orthophosphate + 3 H+, proton  (chloroplast)
   Genes: At5g19150
   Note: Evidence and GPR from Uniprot or BRENDA

MetaCyc:NADPH repair (eukaryotes)
1. (6S)-6beta-hydroxy-1,4,5,6-tetrahydronicotinamide-adenine-dinucleotide-phosphate hydro-lyase (ATP-hydrolysing; NADPH-forming), EC 4.2.1.93
   Adenosine 5-triphosphate + (6S)-6beta-Hydroxy-1,4,5,6-tetrahydronicotinamide-adenine dinucleotide phosphate → NADPH + Adenosine 5-diphosphate + Orthophosphate + H+, proton  (chloroplast)
   Genes: At5g19150
   Note: Evidence and GPR from Uniprot or BRENDA

MetaCyc:L-methionine degradation I (to L-homocysteine)
1. ATP:L-methionine S-adenosyltransferase, EC 2.5.1.6
   H2O, water + Adenosine 5-triphosphate + L-Methionine → Orthophosphate + Diphosphate, Pyrophosphate + S-Adenosylmethionine  (chloroplast)
   Note: Evidence and GPR from Uniprot or BRENDA
2. S-adenosyl-L-homocysteine hydrolase, EC 3.13.2.1
   H2O, water + Adenosylhomocysteine → Homocysteine + Adenosine  (chloroplast)
   Note: Evidence and GPR from Uniprot or BRENDA

MetaCyc:S-adenosyl-L-methionine biosynthesis
1. ATP:L-methionine S-adenosyltransferase, EC 2.5.1.6
   H2O, water + Adenosine 5-triphosphate + L-Methionine → Orthophosphate + Diphosphate, Pyrophosphate + S-Adenosylmethionine  (chloroplast)
   Note: Evidence and GPR from Uniprot or BRENDA

MetaCyc:ethene biosynthesis I (plants)
1. ATP:L-methionine S-adenosyltransferase, EC 2.5.1.6
   H2O, water + Adenosine 5-triphosphate + L-Methionine → Orthophosphate + Diphosphate, Pyrophosphate + S-Adenosylmethionine  (chloroplast)
   Note: Evidence and GPR from Uniprot or BRENDA

MetaCyc:adenine and adenosine salvage VI
1. ATP:adenosine 5'-phosphotransferase, EC 2.7.1.20
   Adenosine 5-triphosphate + Adenosine → Adenosine 5-diphosphate + Adenosine 5-monophosphate + H+, proton  (chloroplast)
   Note: Evidence and GPR from Uniprot or BRENDA

MetaCyc:UTP and CTP dephosphorylation I
1. cytidine-5'-monophosphate phosphohydrolase, EC 3.1.3.5, 3.1.3.91
   H2O, water + Cytidine 5-monophosphate → Orthophosphate + Cytidine  (chloroplast)
   Note: Evidence and GPR from Uniprot or BRENDA
2. uridine 5'-monophosphate phosphohydrolase, EC 3.1.3.5
   H2O, water + Uridine 5-phosphate → Orthophosphate + Uridine  (chloroplast)
   Note: Evidence and GPR from Uniprot or BRENDA

MetaCyc:L-ornithine biosynthesis II
1. L-ornithine:2-oxo-acid aminotransferase, EC 2.6.1.13
   alpha-Ketoglutarate, 2-Oxoglutarate + L-Ornithine + H+, proton ⇌ Glutamate + L-glutamic  (chloroplast)
   Note: Evidence and GPR from Uniprot or BRENDA

MetaCyc:adenosine nucleotides degradation I
1. AMP aminohydrolase, EC 3.5.4.17, 3.5.4.6
   H2O, water + Adenosine 5-monophosphate + H+, proton → Ammonia + Inosine 5-Monophosphate  (chloroplast)
   Note: Evidence and GPR from Uniprot or BRENDA
2. IMP:NAD+ oxidoreductase, EC 1.1.1.205
   H2O, water + NAD+ + H+, proton + Inosine 5-Monophosphate ⇌ NADH + Xanthosine 5'-phosphate  (chloroplast)
   Note: Evidence and GPR from Uniprot or BRENDA

MetaCyc:guanosine nucleotides degradation I
1. guanosine 5'-monophosphate phosphohydrolase, EC 3.1.3.5
   H2O, water + GMP → Orthophosphate + 2 H+, proton + Guanosine  (chloroplast)
   Note: Evidence and GPR from Uniprot or BRENDA

MetaCyc:guanosine nucleotides degradation II
1. guanosine 5'-monophosphate phosphohydrolase, EC 3.1.3.5
   H2O, water + GMP → Orthophosphate + 2 H+, proton + Guanosine  (chloroplast)
   Note: Evidence and GPR from Uniprot or BRENDA

MetaCyc:hexaprenyl diphosphate biosynthesis
1. (2E,6E)-farnesyl-diphosphate:isopentenyl-diphosphate farnesyltranstransferase (adding 3 isopentenyl units), EC 2.5.1.83
   3 H+, proton + 3 [PR0101] Isopentenyl_diphosphate + [PR010301] trans_trans-Farnesyl_diphosphate → 3 Diphosphate, Pyrophosphate + all-trans-Hexaprenyl diphosphate  (chloroplast)
   Note: Evidence and GPR from Uniprot or BRENDA

MetaCyc:heptaprenyl diphosphate biosynthesis
1. (2E,6E)-farnesyl-diphosphate:isopentenyl-diphosphate farnesyltranstransferase (adding 4 isopentenyl units), EC 2.5.1.30
   3 H+, proton + 4 [PR0101] Isopentenyl_diphosphate + [PR010301] trans_trans-Farnesyl_diphosphate → 4 Diphosphate, Pyrophosphate + all-trans-Heptaprenyl diphosphate  (chloroplast)
   Note: Evidence and GPR from Uniprot or BRENDA

MetaCyc:plastoquinol-9 biosynthesis I
1. 4-hydroxyphenylpyruvate:oxygen oxidoreductase (hydroxylating,decarboxylating); 1.13.11.27
   O2, oxygen + 3-(4-Hydroxyphenyl)pyruvate → CO2, carbon dioxide + Homogentisate  (chloroplast)
   Genes: At1g06570

MetaCyc:octaprenyl diphosphate biosynthesis
1. (2E,6E)-farnesyl-diphosphate:isopentenyl-diphosphate farnesyltranstransferase (adding 5 isopentenyl units), EC 2.5.1.90
   3 H+, proton + 5 [PR0101] Isopentenyl_diphosphate + [PR010301] trans_trans-Farnesyl_diphosphate → 5 Diphosphate, Pyrophosphate + all-trans-Octaprenyl diphosphate  (chloroplast)
   Note: Evidence and GPR from Uniprot or BRENDA

MetaCyc:pyrimidine deoxyribonucleotides dephosphorylation
1. dUTP nucleotidohydrolase, EC 3.6.1.23
   H2O, water + H+, proton + dUTP → Diphosphate, Pyrophosphate + dUMP  (chloroplast)
   Note: Evidence and GPR from Uniprot or BRENDA

MetaCyc:pyrimidine ribonucleosides salvage II
1. cytidine aminohydrolase, EC 3.5.4.5
   H2O, water + H+, proton + Cytidine → Ammonia + Uridine  (chloroplast)
   Note: Evidence and GPR from Uniprot or BRENDA

MetaCyc:urea degradation II
1. urea amidohydrolase, EC 3.5.1.5
   H2O, water + 2 H+, proton + Urea → CO2, carbon dioxide + 2 Ammonia  (chloroplast)
   Note: Evidence and GPR from Uniprot or BRENDA

MetaCyc:pseudouridine degradation
1. ATP:pseudouridine 5'-phosphotransferase, EC 2.7.1.83
   Adenosine 5-triphosphate + H+, proton + Pseudouridine → Adenosine 5-diphosphate + Pseudouridine 5'-phosphate  (chloroplast)
   Note: Evidence and GPR from Uniprot or BRENDA
2. uracil hydro-lyase (adding D-ribose 5-phosphate;pseudouridine-5'-phosphate-forming), EC 4.2.1.70
   2 H+, proton + Uracil + D-Ribose 5-phosphate ⇌ H2O, water + Pseudouridine 5'-phosphate  (chloroplast)
   Note: Evidence and GPR from Uniprot or BRENDA

MetaCyc:GDP-L-fucose biosynthesis I (from GDP-D-mannose)
1. GDP-alpha-D-mannose 4,6-hydro-lyase (GDP-4-dehydro-alpha-D-rhamnose-forming);, EC 4.2.1.47
   GDP-mannose → H2O, water + GDP-4-dehydro-6-deoxy-D-mannose  (chloroplast)
   Genes: At5g66280
   Note: Evidence and GPR from Uniprot or BRENDA

MetaCyc:L-asparagine degradation I
1. L-asparagine amidohydrolase, EC 3.5.1.1, 3.5.1.38, 3.5.5.4
   H2O, water + L-Asparagine → Ammonia + Aspartate  (chloroplast)
   Note: Evidence and GPR from Uniprot or BRENDA

MetaCyc:guanine and guanosine salvage III
1. ATP:guanosine 5'-phosphotransferase, EC 2.7.1.73
   Adenosine 5-triphosphate + H+, proton + Guanosine → Adenosine 5-diphosphate + GMP  (chloroplast)
   Note: Evidence and GPR from Uniprot or BRENDA

MetaCyc:4-aminobutanoate degradation I
1. succinate-semialdehyde:NAD+ oxidoreductase, EC 1.2.1.16, 1.2.1.24
   H2O, water + NAD+ + Succinate semialdehyde → NADH + H+, proton + Succinate  (chloroplast)
   Note: Evidence and GPR from Uniprot or BRENDA
2. 4-aminobutanoate:2-oxoglutarate aminotransferase, EC 2.6.1.19
   alpha-Ketoglutarate, 2-Oxoglutarate + H+, proton + 4-Aminobutanoate ⇌ Glutamate + Succinate semialdehyde  (chloroplast)
   Note: Evidence and GPR from Uniprot or BRENDA

MetaCyc:4-aminobutanoate degradation IV
1. succinate-semialdehyde:NAD+ oxidoreductase, EC 1.2.1.16, 1.2.1.24
   H2O, water + NAD+ + Succinate semialdehyde → NADH + H+, proton + Succinate  (chloroplast)
   Note: Evidence and GPR from Uniprot or BRENDA

Tyrosine metabolism
1. succinate-semialdehyde:NAD+ oxidoreductase, EC 1.2.1.16, 1.2.1.24
   H2O, water + NAD+ + Succinate semialdehyde → NADH + H+, proton + Succinate  (chloroplast)
   Note: Evidence and GPR from Uniprot or BRENDA

MetaCyc:cyanide degradation
1. L-cysteine hydrogen-sulfide-lyase (adding HCN), EC 4.4.1.9
   Cysteine + Hydrogen cyanide ⇌ H+, proton + Hydrosulfide + 3-Cyano-L-alanine  (chloroplast)
   Note: Evidence and GPR from Uniprot or BRENDA

MetaCyc:cyanide detoxification I
1. L-cysteine hydrogen-sulfide-lyase (adding HCN), EC 4.4.1.9
   Cysteine + Hydrogen cyanide ⇌ H+, proton + Hydrosulfide + 3-Cyano-L-alanine  (chloroplast)
   Note: Evidence and GPR from Uniprot or BRENDA
2. L-asparagine hydro-lyase (3-cyanoalanine-forming), EC 3.5.5.4, 4.2.1.65
   H2O, water + 3-Cyano-L-alanine → L-Asparagine  (chloroplast)
   Note: Evidence and GPR from Uniprot or BRENDA

MetaCyc:D-mannose degradation I
1. D-mannose-6-phosphate aldose-ketose-isomerase, EC 5.3.1.8
   2 H+, proton + D-Mannose 6-phosphate ⇌ D-Fructose 6-phosphate  (chloroplast)
   Note: Evidence and GPR from Uniprot or BRENDA

MetaCyc:mannitol biosynthesis
1. D-mannose-6-phosphate aldose-ketose-isomerase, EC 5.3.1.8
   2 H+, proton + D-Mannose 6-phosphate ⇌ D-Fructose 6-phosphate  (chloroplast)
   Note: Evidence and GPR from Uniprot or BRENDA

MetaCyc:mannitol degradation II
1. D-mannose-6-phosphate aldose-ketose-isomerase, EC 5.3.1.8
   2 H+, proton + D-Mannose 6-phosphate ⇌ D-Fructose 6-phosphate  (chloroplast)
   Note: Evidence and GPR from Uniprot or BRENDA

MetaCyc:glycerol degradation I
1. ATP:glycerol 3-phosphotransferase, EC 2.7.1.30
   Adenosine 5-triphosphate + Glycerol ⇌ Adenosine 5-diphosphate + H+, proton + sn-Glycerol 3-phosphate  (chloroplast)
   Note: Evidence and GPR from Uniprot or BRENDA

MetaCyc:L-serine biosynthesis II
1. L-serine:pyruvate aminotransferase, EC 2.6.1.51
   Pyruvate + Serine + H+, proton ⇌ L-Alanine + Hydroxypyruvate  (chloroplast)
   Note: Evidence and GPR from Uniprot or BRENDA

MetaCyc:glycine biosynthesis
1. L-threonine acetaldehyde-lyase (glycine-forming), EC 4.1.2.48, 4.1.2.5
   L-Threonine ⇌ Glycine + Acetaldehyde  (chloroplast)
   Note: Evidence and GPR from Uniprot or BRENDA

Propanoate metabolism
1. malonyl-CoA carboxy-lyase (acetyl-CoA-forming), EC 4.1.1.9
   H+, proton + [FA0705] CoA 3:1;O2 [Malonyl-Coenzyme A] → CO2, carbon dioxide + [FA0705] CoA 2:0 [Acetyl coenzyme A]  (chloroplast)
   Note: Evidence and GPR from Uniprot or BRENDA